SRR9220403.asm1 (Gibbons-Lab/2021_microbiome_course_data): Cysteine Metabolism
Organism: an organism or community that the file does not name
20 reactions and 40 genes.
The model file names no subsystems; reactions are grouped by the subsystem or pathway that their identifiers have in BiGG, VMH, KEGG or MetaCyc, so a group may be only a fragment of its pathway.

1. 3-sulfino-alanine transaminase (irreversible) (3SALATAi), EC 2.6.1.1
   3-Sulfino-L-alanine + 2-Oxoglutarate + H+ <-> 3-Sulfinopyruvate + L-Glutamate  (cytosol)
   Genes: k141_23_28 or k141_266_19 or k141_54_20

2. Alanyl aminopeptidase (cys-gly) (AMPTASECG), EC 3.4.11.1, 3.4.11.2, 3.4.11.23, 3.4.13.-, 3.4.13.18
   Cys Gly + H2O -> L-Cysteine + Glycine  (cytosol)
   Genes: k141_409_10 or k141_54_24 or k141_676_8 or k141_714_24 or k141_858_2 or k141_858_9 or (k141_676_8 and k141_86_33)

3. Cysteine Desulfhydrase (CYSDS), EC 4.4.1.1, 4.4.1.28, 4.4.1.8
   L-Cysteine + H2O -> Hydrogen sulfide + Ammonium + Pyruvate  (cytosol)
   Genes: k141_18_43 or k141_369_119 or k141_390_20 or k141_667_13 or k141_700_2 or k141_707_75 or k141_822_60

4. Cysteine synthase (CYSS), EC 2.5.1.47, 2.5.1.65
   O-Acetyl-L-serine + Hydrogen sulfide -> Acetate + L-Cysteine + H+  (cytosol)
   Genes: k141_826_12 or k141_826_18

5. Cysteine desulfurase (CYSDSF)
   L-Cysteine <-> L-Alanine + Sulfur  (cytosol)
   Genes: k141_858_9

6. Cysteine transaminase (CYSTA), EC 2.6.1.1, 2.6.1.3
   2-Oxoglutarate + L-Cysteine -> L-Glutamate + Mercaptopyruvate  (cytosol)
   Genes: k141_23_28 or k141_266_19 or k141_369_103 or k141_54_20 or k141_587_27

7. 3-mercaptopyruvate sulfurtransferase (MCPST), EC 2.8.1.2
   Hydrogen cyanide + Mercaptopyruvate -> H+ + Pyruvate + Thiocyanate  (cytosol)
   Genes: k141_103_67 or k141_200_1

8. Cysteine synthase (CYSS_2), EC 2.5.1.47, 2.5.1.65
   O-Acetyl-L-serine + Hydrogen sulfide -> Acetate + L-Cysteine + H+  (cytosol)
   Genes: k141_826_12

9. ASPA2
   3-Sulfino-L-alanine + 2-Oxoglutarate + H+ -> 3-Sulfinopyruvate + L-Glutamate  (cytosol)
   Genes: k141_587_27

10. D-cysteine desulfhydrase (CYSDDS), EC 4.4.1.15
   D-Cysteine + H2O -> Hydrogen sulfide + Ammonium + Pyruvate  (cytosol)
   Genes: k141_667_13

11. Sulfate adenyltransferase (SADT2), EC 2.7.7.4
   ATP + GTP + H2O + Sulfate -> Adenosine 5'-phosphosulfate + GDP + Phosphate + Diphosphate  (cytosol)
   Genes: k141_229_97 and k141_229_98

12. Adenylyl-sulfate kinase (ADSK), EC 2.7.1.25
   Adenosine 5'-phosphosulfate + ATP -> ADP + H+ + 3'-Phosphoadenylyl sulfate  (cytosol)
   Genes: k141_229_96 or k141_229_97 or (k141_229_97 and k141_229_98)

13. Phosphoadenylyl-sulfate reductase (thioredoxin) (PAPSR), EC 1.8.4.8
   3'-Phosphoadenylyl sulfate + Reduced thioredoxin -> 2 H+ + Adenosine 3',5'-bisphosphate + Sulfite + Oxidized thioredoxin  (cytosol)
   Genes: k141_209_16 or k141_229_109 or k141_282_16 or k141_587_25 or k141_858_63 or (k141_209_16 and k141_229_109) or (k141_229_109 and k141_858_63)

14. 3',5'-bisphosphate nucleotidase (BPNT), EC 3.1.3.7, 3.1.3.97
   H2O + Adenosine 3',5'-bisphosphate -> AMP + Phosphate  (cytosol)
   Genes: k141_229_90 or k141_59_18

15. Sulfite reductase (NADPH2) (SULR), EC 1.8.1.2
   5 H+ + 3 NADPH + Sulfite -> 3 H2O + Hydrogen sulfide + 3 NADP+  (cytosol)
   Genes: k141_229_110 or k141_229_111 or (k141_229_110 and k141_229_111)

16. Phosphoadenylyl-sulfate reductase (glutaredoxin) (PAPSR2), EC 1.8.4.8
   Glutaredoxin (reduced) + 3'-Phosphoadenylyl sulfate -> Glutaredoxin (oxidized) + 2 H+ + Adenosine 3',5'-bisphosphate + Sulfite  (cytosol)
   Genes: k141_229_109 or k141_604_28 or k141_707_41 or k141_875_53 or (k141_229_109 and k141_604_28) or (k141_229_109 and k141_682_81) or (k141_229_109 and k141_707_41) or (k141_229_109 and k141_875_53)

17. Serine O-acetyltransferase (SERAT), EC 2.3.1.30
   Acetyl-CoA + L-Serine <-> O-Acetyl-L-serine + CoA  (cytosol)
   Genes: k141_875_56

18. Cysteine synthase  Thiosulfate (AHSERL4), EC 2.5.1.47, 2.5.1.49, 4.2.99.8
   O-Acetyl-L-serine + Reduced thioredoxin + Thiosulfate -> Acetate + L-Cysteine + H+ + Sulfite + Oxidized thioredoxin  (cytosol)
   Genes: k141_826_12 or k141_826_18

19. O-acetyl-L-serine sulfhydrylase (SLCYSS), EC 2.5.1.47
   O-Acetyl-L-serine + Thiosulfate -> Acetate + S-Sulfo-L-cysteine  (cytosol)
   Genes: k141_18_43 or k141_826_12 or k141_826_18

20. S-sulfo-L-cysteine sulfite lyase (SCYSSL)
   2 Reduced glutathione + S-Sulfo-L-cysteine -> L-Cysteine + Oxidized glutathione + H+ + Sulfite  (cytosol)